Cardiolipin Biosynthesis CL(13:0/i-15:0/i-16:0/22:0) (SMP0197922)

Organism: Homo sapiens
Category: Metabolite Pathway / Metabolic

Description
Cardiolipin (CL) is an important component of the inner mitochondrial membrane where it constitutes about 20% of the total lipid composition. It is essential for the optimal function of numerous enzymes that are involved in mitochondrial energy metabolism (Wikipedia). Cardiolipin biosynthesis occurs mainly in the mitochondria, but there also exists an alternative synthesis route for CDP-diacylglycerol that takes place in the endoplasmic reticulum. This second route may supplement this pathway. All membrane-localized enzymes are coloured dark green in the image. First, dihydroxyacetone phosphate (or glycerone phosphate) from glycolysis is used by the cytosolic enzyme glycerol-3-phosphate dehydrogenase [NAD(+)] to synthesize sn-glycerol 3-phosphate. Second, the mitochondrial outer membrane enzyme glycerol-3-phosphate acyltransferase esterifies an acyl-group to the sn-1 position of sn-glycerol 3-phosphate to form 1-acyl-sn-glycerol 3-phosphate (lysophosphatidic acid or LPA). Third, the enzyme 1-acyl-sn-glycerol-3-phosphate acyltransferase converts LPA into phosphatidic acid (PA or 1,2-diacyl-sn-glycerol 3-phosphate) by esterifying an acyl-group to the sn-2 position of the glycerol backbone. PA is then transferred to the inner mitochondrial membrane to continue cardiolipin synthesis. Fourth, magnesium-dependent phosphatidate cytidylyltransferase catalyzes the conversion of PA into CDP-diacylglycerol. Fifth, CDP-diacylglycerol--glycerol-3-phosphate 3-phosphatidyltransferase synthesizes phosphatidylglycerophosphate (PGP). Sixth, phosphatidylglycerophosphatase and protein-tyrosine phosphatase dephosphorylates PGP to form phosphatidylglycerol (PG). Last, cardiolipin synthase catalyzes the synthesis of cardiolipin by transferring a phosphatidyl group from a second CDP-diacylglycerol to PG. It requires a divalent metal cation cofactor.

References
PMID 16678169, PMID 21173190, PMID 22409430, PMID 18238778, PMID 24549054, PMID 7772607, PMID 14702039, PMID 17974005